De Novo Triacylglycerol Biosynthesis TG(18:0/18:4(6Z,9Z,12Z,15Z)/20:3(5Z,8Z,11Z)) (SMP0018752, PW019627)

Organism: Homo sapiens
Category: Metabolic

Steps
1. NADH + Dihydroxyacetone phosphate + Hydrogen Ion => NAD + Glycerol 3-phosphate; catalyst: Glycerol-3-phosphate dehydrogenase [NAD(+)], cytoplasmic (GPD1)
2. Stearoyl-CoA + Glycerol 3-phosphate => Coenzyme A + LPA(18:0/0:0); catalyst: Glycerol-3-phosphate acyltransferase 1, mitochondrial (GPAM)
3. LPA(18:0/0:0) + Stearidonoyl-CoA => Coenzyme A + PA(18:0/18:4(6Z,9Z,12Z,15Z)); catalyst: 1-acyl-sn-glycerol-3-phosphate acyltransferase alpha (AGPAT1)
4. Water + PA(18:0/18:4(6Z,9Z,12Z,15Z)) => DG(18:0/18:4(6Z,9Z,12Z,15Z)/0:0) + Phosphate; catalyst: Phosphatidate phosphatase LPIN1 (LPIN1)
5. Meadoyl-CoA + DG(18:0/18:4(6Z,9Z,12Z,15Z)/0:0) => Coenzyme A + TG(18:0/18:4(6Z,9Z,12Z,15Z)/20:3(5Z,8Z,11Z)); catalyst: Diacylglycerol O-acyltransferase 1 (DGAT1)

Linked pathways
Glycolysis via Dihydroxyacetone phosphate

Proteins
Glycerol-3-phosphate acyltransferase 1, mitochondrial (GPAM, Q9HCL2); Glycerol-3-phosphate dehydrogenase [NAD(+)], cytoplasmic (GPD1, P21695); 1-acyl-sn-glycerol-3-phosphate acyltransferase alpha (AGPAT1, Q99943); Diacylglycerol O-acyltransferase 1 (DGAT1, O75907); Phosphatidate phosphatase LPIN1 (LPIN1, Q14693)

Metabolites
Coenzyme A; DG(18:0/18:4(6Z,9Z,12Z,15Z)/0:0); Dihydroxyacetone phosphate; Glycerol 3-phosphate; Hydrogen Ion; LPA(18:0/0:0); Meadoyl-CoA; NAD; NADH; PA(18:0/18:4(6Z,9Z,12Z,15Z)); Phosphate; Stearidonoyl-CoA; Stearoyl-CoA; TG(18:0/18:4(6Z,9Z,12Z,15Z)/20:3(5Z,8Z,11Z)); Water

Description
A triglyceride (TG, triacylglycerol, TAG, or triacylglyceride) is an ester derived from glycerol and three fatty acids. Triglycerides are the main constituents of body fat in humans and other animals, as well as vegetable fat. They are also present in the blood to enable the bidirectional transference of adipose fat and blood glucose from the liver, and are a major component of human skin oils. (Wikipedia) De novo biosynthesis of triglycerides is also known as the phosphatidic acid pathway, and it is mainly associated with the liver and adipose tissue. All membrane-localized enzymes are coloured dark green in the image. First, dihydroxyacetone phosphate (or glycerone phosphate) from glycolysis is used by the cytosolic enzyme glycerol-3-phosphate dehydrogenase [NAD(+)] to synthesize sn-glycerol 3-phosphate. Second, the mitochondrial outer membrane enzyme glycerol-3-phosphate acyltransferase esterifies an acyl-group to the sn-1 position of sn-glycerol 3-phosphate to form 1-acyl-sn-glycerol 3-phosphate (lysophosphatidic acid or LPA). The next three steps are localized to the endoplasmic reticulum membrane. The enzyme 1-acyl-sn-glycerol-3-phosphate acyltransferase converts LPA into phosphatidic acid (1,2-diacyl-sn-glycerol 3-phosphate) by esterifying an acyl-group to the sn-2 position of the glycerol backbone. Next, magnesium-dependent phosphatidate phosphatase catalyzes the conversion of phosphatidic acid into diacylglycerol. Last, the enzyme diacylglycerol O-acyltransferase synthesizes triacylglycerol from diacylglycerol and a fatty acyl-CoA.

References
PMID 18238778, PMID 21873652, PMID 16214399, PMID 8944226, PMID 24549054, PMID 7772607, PMID 14702039, PMID 17974005